Cardiolipin Biosynthesis CL(18:1(9Z)/22:5(4Z,7Z,10Z,13Z,16Z)/18:2(9Z,12Z)/20:5(5Z,8Z,11Z,14Z,17Z)) (SMP0654942)

Organism: Rattus norvegicus
Category: Metabolite Pathway / Metabolic

Summary:
Cardiolipin (CL) is an important component of the inner mitochondrial membrane where it constitutes about 20% of the total lipid composition. It is essential for the optimal function of numerous enzymes that are involved in mitochondrial energy metabolism (Wikipedia). Cardiolipin biosynthesis occurs mainly in the mitochondria, but there also exists an alternative synthesis route for CDP-diacylglycerol that takes place in the endoplasmic reticulum. This second route may supplement this pathway. All membrane-localized enzymes are coloured dark green in the image. First, dihydroxyacetone phosphate (or glycerone phosphate) from glycolysis is used by the cytosolic enzyme glycerol-3-phosphate dehydrogenase [NAD(+)] to synthesize sn-glycerol 3-phosphate. Second, the mitochondrial outer membrane enzyme glycerol-3-phosphate acyltransferase esterifies an acyl-group to the sn-1 position of sn-glycerol 3-phosphate to form 1-acyl-sn-glycerol 3-phosphate (lysophosphatidic acid or LPA). Third, the enzyme 1-acyl-sn-glycerol-3-phosphate acyltransferase converts LPA into phosphatidic acid (PA or 1,2-diacyl-sn-glycerol 3-phosphate) by esterifying an acyl-group to the sn-2 position of the glycerol backbone. PA is then transferred to the inner mitochondrial membrane to continue cardiolipin synthesis. Fourth, magnesium-dependent phosphatidate cytidylyltransferase catalyzes the conversion of PA into CDP-diacylglycerol. Fifth, CDP-diacylglycerol--glycerol-3-phosphate 3-phosphatidyltransferase synthesizes phosphatidylglycerophosphate (PGP). Sixth, phosphatidylglycerophosphatase and protein-tyrosine phosphatase dephosphorylates PGP to form phosphatidylglycerol (PG). Last, cardiolipin synthase catalyzes the synthesis of cardiolipin by transferring a phosphatidyl group from a second CDP-diacylglycerol to PG. It requires a divalent metal cation cofactor.

References:
PMID 15057822, PMID 22673903, PMID 15489334, PMID 15632090